One subsystem of Anaerotruncus_sp__G3(2012)_SEED_model (LuisSoares/MMinte), a genome-scale metabolic model of Anaerotruncus sp. G3(2012): 33 reactions and 15 genes.
The model file names no subsystems; reactions are grouped by the subsystem or pathway that their identifiers have in BiGG, VMH, KEGG or MetaCyc, so a group may be only a fragment of its pathway.

1. (3R)-3-Hydroxybutanoyl-[acyl-carrier-protein] hydro-lyase, EC 2.3.1.85, 2.3.1.86, 4.2.1.58
   (R)-3-Hydroxyoctanoyl-[acyl-carrier protein] <=> H2O + (2E)-Octenoyl-[acp]  (cytosol_0)
   Genes: RefSeq.1235835.3.ASTA01000031.CDS.61783.62967.rev

2. Octanoyl acyl carrier protein malonyl CoA C acyltransferasedecarboxylating oxoacyl and enoyl reducing, EC 1.3.1.9, 2.3.1.86
   NADH + H+ + (2E)-Octenoyl-[acp] => NAD + Octanoyl-ACP  (cytosol_0)
   Genes: RefSeq.1235835.3.ASTA01000031.CDS.61783.62967.rev

3. Octanoyl acyl carrier protein malonyl acyl carrier protein C acyltransferase decarboxylating, EC 2.3.1.179, 2.3.1.180, 2.3.1.41
   Octanoyl-ACP + Malonyl-acyl-carrierprotein- => CO2 + 3-oxodecanoyl-acp + ACP  (cytosol_0)
   Genes: (fig|1235835.3.peg.3239 and fig|1235835.3.peg.3242) or fig|1235835.3.peg.208 or RefSeq.1235835.3.ASTA01000031.CDS.61783.62967.rev

4. (3R)-3-Hydroxydecanoyl-[acyl-carrier-protein]:NADP+ oxidoreductase, EC 1.1.1.100, 2.3.1.85, 2.3.1.86
   NADP + (R)-3-Hydroxydecanoyl-[acyl-carrier protein] <=> NADPH + H+ + 3-oxodecanoyl-acp  (cytosol_0)
   Genes: (fig|1235835.3.peg.452 or fig|1235835.3.peg.1622 or fig|1235835.3.peg.1879 or fig|1235835.3.peg.1626 or fig|1235835.3.peg.3241 or fig|1235835.3.peg.871) or RefSeq.1235835.3.ASTA01000097.CDS.16379.17119.fwd or RefSeq.1235835.3.ASTA01000031.CDS.61783.62967.rev

5. Acyl carrier protein acetyltransferase
   CoA + H+ + hexadecanoyl-acp <=> Palmitoyl-CoA + ACP  (cytosol_0)
   Genes: RefSeq.1235835.3.ASTA01000097.CDS.12896.13813.rev or fig|1235835.3.peg.3236

6. Malonyl CoA acyl carrier protein S malonyltransferase, EC 2.3.1.39, 2.3.1.85, 2.3.1.86
   H+ + Malonyl-CoA + ACP <=> CoA + Malonyl-acyl-carrierprotein-  (cytosol_0)
   Genes: (RefSeq.1235835.3.ASTA01000097.CDS.12896.13813.rev or fig|1235835.3.peg.3236) or RefSeq.1235835.3.ASTA01000031.CDS.61783.62967.rev

7. butyryl acyl carrier protein malonyl acyl carrier protein C acyltransferase decarboxylating, EC 2.3.1.179, 2.3.1.180, 2.3.1.41
   Butyryl-ACP + Malonyl-acyl-carrierprotein- => CO2 + 3-Oxohexanoyl-[acp] + ACP  (cytosol_0)
   Genes: (fig|1235835.3.peg.3239 and fig|1235835.3.peg.3242) or fig|1235835.3.peg.208 or RefSeq.1235835.3.ASTA01000031.CDS.61783.62967.rev

8. (3R)-3-Hydroxyhexanoyl-[acyl-carrier-protein]:NADP+ oxidoreductase, EC 1.1.1.100, 2.3.1.85, 2.3.1.86
   NADP + D-3-Hydroxyhexanoyl-[acp] <=> NADPH + 3-Oxohexanoyl-[acp]  (cytosol_0)
   Genes: (fig|1235835.3.peg.452 or fig|1235835.3.peg.1622 or fig|1235835.3.peg.1879 or fig|1235835.3.peg.1626 or fig|1235835.3.peg.3241 or fig|1235835.3.peg.871) or RefSeq.1235835.3.ASTA01000097.CDS.16379.17119.fwd or RefSeq.1235835.3.ASTA01000031.CDS.61783.62967.rev

9. acetyl-CoA:[acyl-carrier-protein] S-acetyltransferase, EC 2.3.1.179, 2.3.1.180, 2.3.1.38
   Acetyl-CoA + ACP <=> CoA + Acetyl-ACP  (cytosol_0)
   Genes: (fig|1235835.3.peg.3239 and fig|1235835.3.peg.3242) or RefSeq.1235835.3.ASTA01000031.CDS.61783.62967.rev

10. Acyl acyl carrier protein malonyl acyl carrier protein C acyltransferase decarboxylating, EC 2.3.1.179, 2.3.1.180, 2.3.1.41
   Malonyl-acyl-carrierprotein- + Acetyl-ACP => CO2 + Acetoacetyl-ACP + ACP  (cytosol_0)
   Genes: (fig|1235835.3.peg.3239 and fig|1235835.3.peg.3242) or fig|1235835.3.peg.208 or RefSeq.1235835.3.ASTA01000031.CDS.61783.62967.rev

11. (3R)-3-Hydroxybutanoyl-[acyl-carrier protein]:NADP+ oxidoreductase, EC 1.1.1.100, 2.3.1.85, 2.3.1.86
   NADP + (R)-3-Hydroxybutanoyl-[acyl-carrier protein] <=> NADPH + Acetoacetyl-ACP  (cytosol_0)
   Genes: (fig|1235835.3.peg.452 or fig|1235835.3.peg.1622 or fig|1235835.3.peg.1879 or fig|1235835.3.peg.1626 or fig|1235835.3.peg.3241 or fig|1235835.3.peg.871) or RefSeq.1235835.3.ASTA01000097.CDS.16379.17119.fwd or RefSeq.1235835.3.ASTA01000031.CDS.61783.62967.rev

12. hexanoyl acyl carrier protein malonyl acyl carrier protein C acyltransferase decarboxylating, EC 2.3.1.179, 2.3.1.180, 2.3.1.41
   H+ + Hexanoyl-ACP + Malonyl-acyl-carrierprotein- => CO2 + 3-oxooctanoyl-acp + ACP  (cytosol_0)
   Genes: (fig|1235835.3.peg.3239 and fig|1235835.3.peg.3242) or fig|1235835.3.peg.208 or RefSeq.1235835.3.ASTA01000031.CDS.61783.62967.rev

13. (3R)-3-Hydroxyoctanoyl-[acyl-carrier-protein]:NADP+ oxidoreductase, EC 1.1.1.100, 2.3.1.85, 2.3.1.86
   NADP + (R)-3-Hydroxyoctanoyl-[acyl-carrier protein] <=> NADPH + H+ + 3-oxooctanoyl-acp  (cytosol_0)
   Genes: (fig|1235835.3.peg.452 or fig|1235835.3.peg.1622 or fig|1235835.3.peg.1879 or fig|1235835.3.peg.1626 or fig|1235835.3.peg.3241 or fig|1235835.3.peg.871) or RefSeq.1235835.3.ASTA01000097.CDS.16379.17119.fwd or RefSeq.1235835.3.ASTA01000031.CDS.61783.62967.rev

14. Decanoyl acyl carrier protein malonyl acyl carrier protein C acyltransferase decarboxylating, EC 2.3.1.179, 2.3.1.180, 2.3.1.41
   Decanoyl-ACP + Malonyl-acyl-carrierprotein- => CO2 + 3-oxododecanoyl-acp + ACP  (cytosol_0)
   Genes: (fig|1235835.3.peg.3239 and fig|1235835.3.peg.3242) or fig|1235835.3.peg.208 or RefSeq.1235835.3.ASTA01000031.CDS.61783.62967.rev

15. (3R)-3-Hydroxydodecanoyl-[acyl-carrier-protein]:NADP+ oxidoreductase, EC 1.1.1.100, 2.3.1.85, 2.3.1.86
   NADP + D-3-Hydroxydodecanoyl-[acp] <=> NADPH + 3-oxododecanoyl-acp  (cytosol_0)
   Genes: (fig|1235835.3.peg.452 or fig|1235835.3.peg.1622 or fig|1235835.3.peg.1879 or fig|1235835.3.peg.1626 or fig|1235835.3.peg.3241 or fig|1235835.3.peg.871) or RefSeq.1235835.3.ASTA01000097.CDS.16379.17119.fwd or RefSeq.1235835.3.ASTA01000031.CDS.61783.62967.rev

16. dodecanoyl acyl carrier protein malonyl acyl carrier protein C acyltransferase decarboxylating, EC 2.3.1.179, 2.3.1.180, 2.3.1.41
   Dodecanoyl-ACP + Malonyl-acyl-carrierprotein- => CO2 + 3-oxotetradecanoyl-acp + ACP  (cytosol_0)
   Genes: (fig|1235835.3.peg.3239 and fig|1235835.3.peg.3242) or fig|1235835.3.peg.208 or RefSeq.1235835.3.ASTA01000031.CDS.61783.62967.rev

17. 3R 3 Hydroxytetradecanoyl acyl carrier protein NADP oxidoreductase, EC 1.1.1.100, 2.3.1.85, 2.3.1.86
   NADP + HMA <=> NADPH + 3-oxotetradecanoyl-acp  (cytosol_0)
   Genes: (fig|1235835.3.peg.452 or fig|1235835.3.peg.1622 or fig|1235835.3.peg.1879 or fig|1235835.3.peg.1626 or fig|1235835.3.peg.3241 or fig|1235835.3.peg.871) or RefSeq.1235835.3.ASTA01000097.CDS.16379.17119.fwd or RefSeq.1235835.3.ASTA01000031.CDS.61783.62967.rev

18. Tetradecanoyl acyl carrier protein malonyl acyl carrier protein C acyltransferase decarboxylating, EC 2.3.1.179, 2.3.1.180, 2.3.1.41
   Myristoyl-ACP + Malonyl-acyl-carrierprotein- => CO2 + 3-oxohexadecanoyl-acp + ACP  (cytosol_0)
   Genes: (fig|1235835.3.peg.3239 and fig|1235835.3.peg.3242) or fig|1235835.3.peg.208 or RefSeq.1235835.3.ASTA01000031.CDS.61783.62967.rev

19. (3R)-3-Hydroxypalmitoyl-[acyl-carrier-protein]:NADP+ oxidoreductase, EC 1.1.1.100, 2.3.1.85, 2.3.1.86
   NADP + R-3-hydroxypalmitoyl-acyl-carrierprotein- <=> NADPH + 3-oxohexadecanoyl-acp  (cytosol_0)
   Genes: (fig|1235835.3.peg.452 or fig|1235835.3.peg.1622 or fig|1235835.3.peg.1879 or fig|1235835.3.peg.1626 or fig|1235835.3.peg.3241 or fig|1235835.3.peg.871) or RefSeq.1235835.3.ASTA01000097.CDS.16379.17119.fwd or RefSeq.1235835.3.ASTA01000031.CDS.61783.62967.rev

20. 3oxoacyl-acp reductase (c18:0), EC 1.1.1.100
   NADPH + H+ + 3-Oxostearoyl-[acp] <=> NADP + 3-Hydroxystearoyl-[acp]  (cytosol_0)
   Genes: RefSeq.1235835.3.ASTA01000097.CDS.16379.17119.fwd

21. (3R)-3-Hydroxypalmitoyl-[acyl-carrier-protein] hydro-lyase, EC 2.3.1.85, 2.3.1.86, 4.2.1.59
   HMA <=> H2O + (2E)-Tetradecenoyl-[acp]  (cytosol_0)
   Genes: RefSeq.1235835.3.ASTA01000031.CDS.61783.62967.rev

22. Tetradecanoyl acyl carrier protein malonyl CoA C acyltransferasedecarboxylating oxoacyl and enoyl reducing, EC 1.3.1.9, 2.3.1.86
   NADH + 2 H+ + (2E)-Tetradecenoyl-[acp] => NAD + Myristoyl-ACP  (cytosol_0)
   Genes: RefSeq.1235835.3.ASTA01000031.CDS.61783.62967.rev

23. Butyryl acyl carrier protein malonyl CoA C acyltransferasedecarboxylating oxoacyl and enoyl reducing, EC 1.3.1.9, 2.3.1.86
   NADH + 2 H+ + But-2-enoyl-[acyl-carrier protein] => NAD + Butyryl-ACP  (cytosol_0)
   Genes: RefSeq.1235835.3.ASTA01000031.CDS.61783.62967.rev

24. (3R)-3-Hydroxybutanoyl-[acyl-carrier-protein] hydro-lyase, EC 2.3.1.85, 2.3.1.86, 4.2.1.58
   D-3-Hydroxyhexanoyl-[acp] <=> H2O + (2E)-Hexenoyl-[acp]  (cytosol_0)
   Genes: RefSeq.1235835.3.ASTA01000031.CDS.61783.62967.rev

25. Hexanoyl acyl carrier protein malonyl CoA C acyltransferasedecarboxylating oxoacyl and enoyl reducing, EC 1.3.1.9, 2.3.1.86
   NADH + H+ + (2E)-Hexenoyl-[acp] => NAD + Hexanoyl-ACP  (cytosol_0)
   Genes: RefSeq.1235835.3.ASTA01000031.CDS.61783.62967.rev

26. Palmitate:CoA ligase (AMP-forming), EC 6.2.1.3
   ATP + CoA + Palmitate => PPi + AMP + H+ + Palmitoyl-CoA  (cytosol_0)
   Genes: fig|1235835.3.peg.842

27. (3R)-3-Hydroxybutanoyl-[acyl-carrier-protein] hydro-lyase, EC 2.3.1.85, 2.3.1.86, 4.2.1.58
   D-3-Hydroxydodecanoyl-[acp] <=> H2O + (2E)-Dodecenoyl-[acp]  (cytosol_0)
   Genes: RefSeq.1235835.3.ASTA01000031.CDS.61783.62967.rev

28. Dodecanoyl acyl carrier protein malonyl CoA C acyltransferasedecarboxylating oxoacyl and enoyl reducing, EC 1.3.1.9, 2.3.1.86
   NADH + 2 H+ + (2E)-Dodecenoyl-[acp] => NAD + Dodecanoyl-ACP  (cytosol_0)
   Genes: RefSeq.1235835.3.ASTA01000031.CDS.61783.62967.rev

29. Acetyl-CoA:carbon-dioxide ligase (ADP-forming), EC 6.4.1.2
   ATP + Acetyl-CoA + H2CO3 <=> ADP + Phosphate + H+ + Malonyl-CoA  (cytosol_0)
   Genes: fig|1235835.3.peg.3064

30. (3R)-3-Hydroxypalmitoyl-[acyl-carrier-protein] hydro-lyase, EC 2.3.1.85, 2.3.1.86, 4.2.1.61
   R-3-hydroxypalmitoyl-acyl-carrierprotein- <=> H2O + (2E)-Hexadecenoyl-[acp]  (cytosol_0)
   Genes: RefSeq.1235835.3.ASTA01000031.CDS.61783.62967.rev

31. Hexadecanoyl acyl carrier protein malonyl CoA C acyltransferasedecarboxylating oxoacyl and enoyl reducing, EC 1.3.1.9, 2.3.1.86
   NADH + H+ + (2E)-Hexadecenoyl-[acp] => NAD + hexadecanoyl-acp  (cytosol_0)
   Genes: RefSeq.1235835.3.ASTA01000031.CDS.61783.62967.rev

32. (3R)-3-Hydroxybutanoyl-[acyl-carrier-protein] hydro-lyase, EC 2.3.1.85, 2.3.1.86, 4.2.1.58
   (R)-3-Hydroxydecanoyl-[acyl-carrier protein] <=> H2O + H+ + (2E)-Decenoyl-[acp]  (cytosol_0)
   Genes: RefSeq.1235835.3.ASTA01000031.CDS.61783.62967.rev

33. Decanoyl acyl carrier protein malonyl CoA C acyltransferasedecarboxylating oxoacyl and enoyl reducing, EC 1.3.1.9, 2.3.1.86
   NADH + 2 H+ + (2E)-Decenoyl-[acp] => NAD + Decanoyl-ACP  (cytosol_0)
   Genes: RefSeq.1235835.3.ASTA01000031.CDS.61783.62967.rev

Genes: RefSeq.1235835.3.ASTA01000031.CDS.61783.62967.rev, fig|1235835.3.peg.3239, fig|1235835.3.peg.3242, fig|1235835.3.peg.208, RefSeq.1235835.3.ASTA01000097.CDS.16379.17119.fwd, RefSeq.1235835.3.ASTA01000097.CDS.12896.13813.rev, fig|1235835.3.peg.3236, fig|1235835.3.peg.452, fig|1235835.3.peg.1622, fig|1235835.3.peg.1879, fig|1235835.3.peg.1626, fig|1235835.3.peg.3241, fig|1235835.3.peg.871, fig|1235835.3.peg.842, fig|1235835.3.peg.3064

Subsystem: Fatty acid biosynthesis